One subsystem of AGORA 1.03 Bifidobacterium longum infantis ATCC 15697, a genome-scale metabolic model of Bifidobacterium longum infantis ATCC 15697: 16 reactions and 13 genes.

- L-aspartate(1-) + H2O + O2 => Hydrogen peroxide + Ammonium + Oxaloacetate in the cytosol. L-aspartate oxidase (EC 1.4.3.16, 1.4.3.2), encoded by 391904.5.peg.915.
- L-aspartate(1-) + Fumarate => H+ + Iminoaspartate + Succinate in the cytosol. L-aspartate oxidase (EC 1.5.99), no gene assigned.
- Dihydroxyacetone phosphate + Iminoaspartate => 2 H2O + phosphate + quinolinate(2-) in the cytosol. quinolinate synthase (EC 2.5.1.72), encoded by 391904.5.peg.914.
- 2 H+ + 5-Phospho-alpha-D-ribose 1-diphosphate + quinolinate(2-) => CO2 + Nicotinate D-ribonucleotide + Diphosphate in the cytosol. Nicotinate-Nucleotide Diphosphorylase (Carboxylating) (EC 2.4.2.19), encoded by 391904.5.peg.916.
- ATP + H+ + Nicotinate D-ribonucleotide => Deamino-NAD+ + Diphosphate in the cytosol. Nicotinate-Nucleotide Adenylyltransferase (EC 2.7.7.1, 2.7.7.18), encoded by 391904.5.peg.1850.
- ATP + Deamino-NAD+ + Ammonium => AMP + H+ + NAD+ + Diphosphate in the cytosol. NAD synthase (nh3) (EC 6.3.1.5, 6.3.5.1), encoded by 391904.5.peg.1725.
- ATP + Deamino-NAD+ + L-glutamine + H2O => AMP + L-glutamate(1-) + H+ + NAD+ + Diphosphate in the cytosol. NAD Synthase (Glutamine-Hydrolysing) (EC 6.3.5.1), encoded by 391904.5.peg.1725.
- H2O + Nicotinate D-ribonucleotide => Nicotinate D-ribonucleoside + phosphate in the cytosol. Nicotinate D-Ribonucleotide Phosphohydrolase (EC 3.1.3.-, 3.1.3.5), encoded by 391904.5.peg.2173 or 391904.5.peg.696.
- L-aspartate(1-) + O2 => Hydrogen peroxide + H+ + Iminoaspartate in the cytosol. L-aspartate oxidase (EC 1.4.3.16), encoded by 391904.5.peg.915.
- L-aspartate(1-) + FMN => Reduced FMN + H+ + Iminoaspartate in the cytosol. L-aspartate oxidase, encoded by 391904.5.peg.915.
- ATP + NAD+ => ADP + H+ + NADP+ in the cytosol. NAD Kinase (EC 2.7.1.23), encoded by 391904.5.peg.1866.
- dTTP + NAD+ => dTDP + H+ + NADP+ in the cytosol. NAD kinase (dTTP) (EC 2.7.1.23), encoded by 391904.5.peg.1866.
- H2O + Nicotinamide => Nicotinate + Ammonium in the cytosol. nicotinamidase (EC 3.5.1.19), encoded by 391904.5.peg.1636.
- H+ + Nicotinate + 5-Phospho-alpha-D-ribose 1-diphosphate => Nicotinate D-ribonucleotide + Diphosphate in the cytosol. NAPRTase (EC 2.4.2.11), encoded by 391904.5.peg.410.
- NAD+ + NADPH <=> NADH + NADP+ in the cytosol. NAD(P) transhydrogenase (B-specific), encoded by 391904.5.peg.1591 and 391904.5.peg.1592 and 391904.5.peg.1593.
- 2 H+ [extracellular space] + NADH [cytosol] + NADP+ [cytosol] => 2 H+ [cytosol] + NAD+ [cytosol] + NADPH [cytosol]. NAD(P) transhydrogenase (EC 1.6.1.1), encoded by 391904.5.peg.1591 and 391904.5.peg.1592 and 391904.5.peg.1593.

Genes: 391904.5.peg.915, 391904.5.peg.1866, 391904.5.peg.1725, 391904.5.peg.410, 391904.5.peg.1636, 391904.5.peg.1850, 391904.5.peg.916, 391904.5.peg.2173, 391904.5.peg.696, 391904.5.peg.914, 391904.5.peg.1591, 391904.5.peg.1592, 391904.5.peg.1593

Subsystem: NAD metabolism